SRR9206344.asm1 (Gibbons-Lab/2021_microbiome_course_data): Nitrogen metabolism
Organism: an organism or community that the file does not name
5 reactions and 4 genes.
The model file names no subsystems; reactions are grouped by the subsystem or pathway that their identifiers have in BiGG, VMH, KEGG or MetaCyc, so a group may be only a fragment of its pathway.

1. Allantoinase, EC 3.5.2.5
   Allantoin + H2O → Allantoate + H+  (cytosol)
   Genes: k141_1_12

2. Glutamate dehydrogenase (NAD), EC 1.4.1.2, 1.4.1.3, 1.4.1.4
   L-Glutamate + H2O + NAD+ ⇌ 2-Oxoglutarate + 2 H+ + NADH + Ammonia  (cytosol)
   Genes: k141_16_1

3. Glycine cleavage system, cytosol, EC 1.4.4.2, 1.8.1.4, 2.1.2.10
   CO2 + 5,10-Methylenetetrahydrofolate + NADH + Ammonium → Glycine + NAD+ + 5,6,7,8-Tetrahydrofolate  (cytosol)
   Genes: k141_1_175

4. NADH:flavorubredoxin oxidoreductase, EC 1.7.1.14
   H+ + NADH + 2 Nitric oxide → H2O + Nitrous oxide + NAD+  (cytosol)
   Genes: k141_58_51

5. Ureidoglycolate hydrolase, EC 3.5.1.116, 3.5.3.19
   H2O + 2 H+ + (-)-Ureidoglycolate → CO2 + Glyoxylate + 2 Ammonium  (cytosol)